Model Exported from COBRA Toolbox (emilpaulitz/PCM): Water-water cycle (part 63 of 206)
Organism: an organism or community that the file does not name
4779 reactions and 70 genes.

1460. photosystem II (PSII_h_EXP_2252), EC 1.10.3.9
   2 H2O, water [chloroplast] + 4 H+, proton [chloroplast] + 4 Photon [chloroplast] + 2 Plastoquinone-9 [chloroplast] + 0.00847227 prot_G00024 [chloroplast] + 0.00585607 prot_G00137 [chloroplast] + 0.00852701 prot_G00232 [chloroplast] + 0.0043989 prot_G00284 [chloroplast] + 0.00411388 prot_G00503 [chloroplast] + 0.00354605 prot_G00579 [chloroplast] + 0.00334461 prot_G00816 [chloroplast] + 0.00747528 prot_G01199 [chloroplast] + 0.0106338 prot_G01365 [chloroplast] + 0.0162694 prot_G01576 [chloroplast] + 0.0033811 prot_G01722 [chloroplast] + 0.0118793 prot_G01726 [chloroplast] + 0.014829 prot_G01779 [chloroplast] + 0.0144323 prot_P56761 [chloroplast] + 0.00342562 prot_P56779 [chloroplast] + 0.00150243 prot_P56781 [chloroplast] + 0.0025454 prot_P56782 [chloroplast] + 0.00239724 prot_P56790 [chloroplast] + 0.00163125 prot_P60129 [chloroplast] + 0.00139477 prot_P61839 [chloroplast] + 0.00161446 prot_P62095 [chloroplast] + 0.00152104 prot_P62100 [chloroplast] + 0.00138054 prot_P62109 [chloroplast] + 0.00172321 prot_P62113 [chloroplast] -> O2, oxygen [chloroplast] + 4 H+, proton [thylakoidLumen] + 2 Plastoquinol-9 [chloroplast]
   Genes: ATTanz_1_CG10040 and ATTanz_1_CG10430 and ATTanz_1_CG10730 and ATTanz_1_CG11460 and ATTanz_1_1G15490 and ATTanz_1_1G42390 and ATTanz_1_1G59910 and ATTanz_1_1G70640 and ATTanz_1_2G14190 and ATTanz_1_2G29960 and ATTanz_1_3G30260 and ATTanz_1_4G14150 and ATTanz_1_5G66040 and AtCg00070 and AtCg00080 and AtCg00220 and AtCg00270 and AtCg00300 and AtCg00550 and AtCg00560 and AtCg00570 and AtCg00580 and AtCg00690 and AtCg00700

1461. photosystem II (PSII_h_EXP_2253), EC 1.10.3.9
   2 H2O, water [chloroplast] + 4 H+, proton [chloroplast] + 4 Photon [chloroplast] + 2 Plastoquinone-9 [chloroplast] + 0.00847227 prot_G00024 [chloroplast] + 0.00585607 prot_G00137 [chloroplast] + 0.00852701 prot_G00232 [chloroplast] + 0.0043989 prot_G00284 [chloroplast] + 0.00411388 prot_G00503 [chloroplast] + 0.00354605 prot_G00579 [chloroplast] + 0.00334461 prot_G00816 [chloroplast] + 0.00747528 prot_G01199 [chloroplast] + 0.0106338 prot_G01365 [chloroplast] + 0.0033811 prot_G01568 [chloroplast] + 0.0170967 prot_G01639 [chloroplast] + 0.0266649 prot_G01696 [chloroplast] + 0.0118793 prot_G01706 [chloroplast] + 0.0144323 prot_P56761 [chloroplast] + 0.00342562 prot_P56779 [chloroplast] + 0.00150243 prot_P56781 [chloroplast] + 0.0025454 prot_P56782 [chloroplast] + 0.00239724 prot_P56790 [chloroplast] + 0.00163125 prot_P60129 [chloroplast] + 0.00139477 prot_P61839 [chloroplast] + 0.00161446 prot_P62095 [chloroplast] + 0.00152104 prot_P62100 [chloroplast] + 0.00138054 prot_P62109 [chloroplast] + 0.00172321 prot_P62113 [chloroplast] -> O2, oxygen [chloroplast] + 4 H+, proton [thylakoidLumen] + 2 Plastoquinol-9 [chloroplast]
   Genes: ATTanz_1_CG10190 and ATTanz_1_CG10590 and ATTanz_1_CG10930 and ATTanz_1_CG10940 and ATTanz_1_1G15490 and ATTanz_1_1G42390 and ATTanz_1_1G59910 and ATTanz_1_1G70640 and ATTanz_1_2G14190 and ATTanz_1_2G29960 and ATTanz_1_3G30260 and ATTanz_1_4G14150 and ATTanz_1_5G66040 and AtCg00070 and AtCg00080 and AtCg00220 and AtCg00270 and AtCg00300 and AtCg00550 and AtCg00560 and AtCg00570 and AtCg00580 and AtCg00690 and AtCg00700

1462. photosystem II (PSII_h_EXP_2254), EC 1.10.3.9
   2 H2O, water [chloroplast] + 4 H+, proton [chloroplast] + 4 Photon [chloroplast] + 2 Plastoquinone-9 [chloroplast] + 0.00847227 prot_G00024 [chloroplast] + 0.00585607 prot_G00137 [chloroplast] + 0.00852701 prot_G00232 [chloroplast] + 0.0043989 prot_G00284 [chloroplast] + 0.00411388 prot_G00503 [chloroplast] + 0.00354605 prot_G00579 [chloroplast] + 0.00334461 prot_G00816 [chloroplast] + 0.00747528 prot_G01199 [chloroplast] + 0.0106338 prot_G01365 [chloroplast] + 0.0170967 prot_G01601 [chloroplast] + 0.0033811 prot_G01636 [chloroplast] + 0.0266649 prot_G01698 [chloroplast] + 0.0118793 prot_G01726 [chloroplast] + 0.0144323 prot_P56761 [chloroplast] + 0.00342562 prot_P56779 [chloroplast] + 0.00150243 prot_P56781 [chloroplast] + 0.0025454 prot_P56782 [chloroplast] + 0.00239724 prot_P56790 [chloroplast] + 0.00163125 prot_P60129 [chloroplast] + 0.00139477 prot_P61839 [chloroplast] + 0.00161446 prot_P62095 [chloroplast] + 0.00152104 prot_P62100 [chloroplast] + 0.00138054 prot_P62109 [chloroplast] + 0.00172321 prot_P62113 [chloroplast] -> O2, oxygen [chloroplast] + 4 H+, proton [thylakoidLumen] + 2 Plastoquinol-9 [chloroplast]
   Genes: ATTanz_1_CG10040 and ATTanz_1_CG10540 and ATTanz_1_CG11030 and ATTanz_1_CG11040 and ATTanz_1_1G15490 and ATTanz_1_1G42390 and ATTanz_1_1G59910 and ATTanz_1_1G70640 and ATTanz_1_2G14190 and ATTanz_1_2G29960 and ATTanz_1_3G30260 and ATTanz_1_4G14150 and ATTanz_1_5G66040 and AtCg00070 and AtCg00080 and AtCg00220 and AtCg00270 and AtCg00300 and AtCg00550 and AtCg00560 and AtCg00570 and AtCg00580 and AtCg00690 and AtCg00700

1463. photosystem II (PSII_h_EXP_2255), EC 1.10.3.9
   2 H2O, water [chloroplast] + 4 H+, proton [chloroplast] + 4 Photon [chloroplast] + 2 Plastoquinone-9 [chloroplast] + 0.00847227 prot_G00024 [chloroplast] + 0.00585607 prot_G00137 [chloroplast] + 0.00852701 prot_G00232 [chloroplast] + 0.0043989 prot_G00284 [chloroplast] + 0.00411388 prot_G00503 [chloroplast] + 0.00354605 prot_G00579 [chloroplast] + 0.00334461 prot_G00816 [chloroplast] + 0.00747528 prot_G01199 [chloroplast] + 0.0106338 prot_G01365 [chloroplast] + 0.0118793 prot_G01575 [chloroplast] + 0.0162694 prot_G01576 [chloroplast] + 0.0033811 prot_G01664 [chloroplast] + 0.0266649 prot_G01698 [chloroplast] + 0.0144323 prot_P56761 [chloroplast] + 0.00342562 prot_P56779 [chloroplast] + 0.00150243 prot_P56781 [chloroplast] + 0.0025454 prot_P56782 [chloroplast] + 0.00239724 prot_P56790 [chloroplast] + 0.00163125 prot_P60129 [chloroplast] + 0.00139477 prot_P61839 [chloroplast] + 0.00161446 prot_P62095 [chloroplast] + 0.00152104 prot_P62100 [chloroplast] + 0.00138054 prot_P62109 [chloroplast] + 0.00172321 prot_P62113 [chloroplast] -> O2, oxygen [chloroplast] + 4 H+, proton [thylakoidLumen] + 2 Plastoquinol-9 [chloroplast]
   Genes: ATTanz_1_CG10110 and ATTanz_1_CG10540 and ATTanz_1_CG10730 and ATTanz_1_CG11260 and ATTanz_1_1G15490 and ATTanz_1_1G42390 and ATTanz_1_1G59910 and ATTanz_1_1G70640 and ATTanz_1_2G14190 and ATTanz_1_2G29960 and ATTanz_1_3G30260 and ATTanz_1_4G14150 and ATTanz_1_5G66040 and AtCg00070 and AtCg00080 and AtCg00220 and AtCg00270 and AtCg00300 and AtCg00550 and AtCg00560 and AtCg00570 and AtCg00580 and AtCg00690 and AtCg00700

1464. photosystem II (PSII_h_EXP_2256), EC 1.10.3.9
   2 H2O, water [chloroplast] + 4 H+, proton [chloroplast] + 4 Photon [chloroplast] + 2 Plastoquinone-9 [chloroplast] + 0.00847227 prot_G00024 [chloroplast] + 0.00585607 prot_G00137 [chloroplast] + 0.00852701 prot_G00232 [chloroplast] + 0.0043989 prot_G00284 [chloroplast] + 0.00411388 prot_G00503 [chloroplast] + 0.00354605 prot_G00579 [chloroplast] + 0.00334461 prot_G00816 [chloroplast] + 0.00747528 prot_G01199 [chloroplast] + 0.0106338 prot_G01365 [chloroplast] + 0.0162694 prot_G01576 [chloroplast] + 0.0106965 prot_G01588 [chloroplast] + 0.0266649 prot_G01619 [chloroplast] + 0.0033811 prot_G01636 [chloroplast] + 0.0144323 prot_P56761 [chloroplast] + 0.00342562 prot_P56779 [chloroplast] + 0.00150243 prot_P56781 [chloroplast] + 0.0025454 prot_P56782 [chloroplast] + 0.00239724 prot_P56790 [chloroplast] + 0.00163125 prot_P60129 [chloroplast] + 0.00139477 prot_P61839 [chloroplast] + 0.00161446 prot_P62095 [chloroplast] + 0.00152104 prot_P62100 [chloroplast] + 0.00138054 prot_P62109 [chloroplast] + 0.00172321 prot_P62113 [chloroplast] -> O2, oxygen [chloroplast] + 4 H+, proton [thylakoidLumen] + 2 Plastoquinol-9 [chloroplast]
   Genes: ATTanz_1_CG10360 and ATTanz_1_CG10500 and ATTanz_1_CG10730 and ATTanz_1_CG11040 and ATTanz_1_1G15490 and ATTanz_1_1G42390 and ATTanz_1_1G59910 and ATTanz_1_1G70640 and ATTanz_1_2G14190 and ATTanz_1_2G29960 and ATTanz_1_3G30260 and ATTanz_1_4G14150 and ATTanz_1_5G66040 and AtCg00070 and AtCg00080 and AtCg00220 and AtCg00270 and AtCg00300 and AtCg00550 and AtCg00560 and AtCg00570 and AtCg00580 and AtCg00690 and AtCg00700

1465. photosystem II (PSII_h_EXP_2257), EC 1.10.3.9
   2 H2O, water [chloroplast] + 4 H+, proton [chloroplast] + 4 Photon [chloroplast] + 2 Plastoquinone-9 [chloroplast] + 0.00847227 prot_G00024 [chloroplast] + 0.00585607 prot_G00137 [chloroplast] + 0.00852701 prot_G00232 [chloroplast] + 0.0043989 prot_G00284 [chloroplast] + 0.00411388 prot_G00503 [chloroplast] + 0.00354605 prot_G00579 [chloroplast] + 0.00334461 prot_G00816 [chloroplast] + 0.00747528 prot_G01199 [chloroplast] + 0.0106338 prot_G01365 [chloroplast] + 0.0033811 prot_G01568 [chloroplast] + 0.0118793 prot_G01575 [chloroplast] + 0.0170967 prot_G01717 [chloroplast] + 0.014829 prot_G01779 [chloroplast] + 0.0144323 prot_P56761 [chloroplast] + 0.00342562 prot_P56779 [chloroplast] + 0.00150243 prot_P56781 [chloroplast] + 0.0025454 prot_P56782 [chloroplast] + 0.00239724 prot_P56790 [chloroplast] + 0.00163125 prot_P60129 [chloroplast] + 0.00139477 prot_P61839 [chloroplast] + 0.00161446 prot_P62095 [chloroplast] + 0.00152104 prot_P62100 [chloroplast] + 0.00138054 prot_P62109 [chloroplast] + 0.00172321 prot_P62113 [chloroplast] -> O2, oxygen [chloroplast] + 4 H+, proton [thylakoidLumen] + 2 Plastoquinol-9 [chloroplast]
   Genes: ATTanz_1_CG10110 and ATTanz_1_CG10430 and ATTanz_1_CG10940 and ATTanz_1_CG11150 and ATTanz_1_1G15490 and ATTanz_1_1G42390 and ATTanz_1_1G59910 and ATTanz_1_1G70640 and ATTanz_1_2G14190 and ATTanz_1_2G29960 and ATTanz_1_3G30260 and ATTanz_1_4G14150 and ATTanz_1_5G66040 and AtCg00070 and AtCg00080 and AtCg00220 and AtCg00270 and AtCg00300 and AtCg00550 and AtCg00560 and AtCg00570 and AtCg00580 and AtCg00690 and AtCg00700

1466. photosystem II (PSII_h_EXP_2258), EC 1.10.3.9
   2 H2O, water [chloroplast] + 4 H+, proton [chloroplast] + 4 Photon [chloroplast] + 2 Plastoquinone-9 [chloroplast] + 0.00847227 prot_G00024 [chloroplast] + 0.00585607 prot_G00137 [chloroplast] + 0.00852701 prot_G00232 [chloroplast] + 0.0043989 prot_G00284 [chloroplast] + 0.00411388 prot_G00503 [chloroplast] + 0.00354605 prot_G00579 [chloroplast] + 0.00334461 prot_G00816 [chloroplast] + 0.00747528 prot_G01199 [chloroplast] + 0.0106338 prot_G01365 [chloroplast] + 0.0118793 prot_G01575 [chloroplast] + 0.0170967 prot_G01639 [chloroplast] + 0.0033811 prot_G01740 [chloroplast] + 0.014829 prot_G01779 [chloroplast] + 0.0144323 prot_P56761 [chloroplast] + 0.00342562 prot_P56779 [chloroplast] + 0.00150243 prot_P56781 [chloroplast] + 0.0025454 prot_P56782 [chloroplast] + 0.00239724 prot_P56790 [chloroplast] + 0.00163125 prot_P60129 [chloroplast] + 0.00139477 prot_P61839 [chloroplast] + 0.00161446 prot_P62095 [chloroplast] + 0.00152104 prot_P62100 [chloroplast] + 0.00138054 prot_P62109 [chloroplast] + 0.00172321 prot_P62113 [chloroplast] -> O2, oxygen [chloroplast] + 4 H+, proton [thylakoidLumen] + 2 Plastoquinol-9 [chloroplast]
   Genes: ATTanz_1_CG10110 and ATTanz_1_CG10430 and ATTanz_1_CG10930 and ATTanz_1_CG11160 and ATTanz_1_1G15490 and ATTanz_1_1G42390 and ATTanz_1_1G59910 and ATTanz_1_1G70640 and ATTanz_1_2G14190 and ATTanz_1_2G29960 and ATTanz_1_3G30260 and ATTanz_1_4G14150 and ATTanz_1_5G66040 and AtCg00070 and AtCg00080 and AtCg00220 and AtCg00270 and AtCg00300 and AtCg00550 and AtCg00560 and AtCg00570 and AtCg00580 and AtCg00690 and AtCg00700

1467. photosystem II (PSII_h_EXP_2259), EC 1.10.3.9
   2 H2O, water [chloroplast] + 4 H+, proton [chloroplast] + 4 Photon [chloroplast] + 2 Plastoquinone-9 [chloroplast] + 0.00847227 prot_G00024 [chloroplast] + 0.00585607 prot_G00137 [chloroplast] + 0.00852701 prot_G00232 [chloroplast] + 0.0043989 prot_G00284 [chloroplast] + 0.00411388 prot_G00503 [chloroplast] + 0.00354605 prot_G00579 [chloroplast] + 0.00334461 prot_G00816 [chloroplast] + 0.00747528 prot_G01199 [chloroplast] + 0.0106338 prot_G01365 [chloroplast] + 0.0118793 prot_G01575 [chloroplast] + 0.0162694 prot_G01576 [chloroplast] + 0.0033811 prot_G01765 [chloroplast] + 0.014829 prot_G01779 [chloroplast] + 0.0144323 prot_P56761 [chloroplast] + 0.00342562 prot_P56779 [chloroplast] + 0.00150243 prot_P56781 [chloroplast] + 0.0025454 prot_P56782 [chloroplast] + 0.00239724 prot_P56790 [chloroplast] + 0.00163125 prot_P60129 [chloroplast] + 0.00139477 prot_P61839 [chloroplast] + 0.00161446 prot_P62095 [chloroplast] + 0.00152104 prot_P62100 [chloroplast] + 0.00138054 prot_P62109 [chloroplast] + 0.00172321 prot_P62113 [chloroplast] -> O2, oxygen [chloroplast] + 4 H+, proton [thylakoidLumen] + 2 Plastoquinol-9 [chloroplast]
   Genes: ATTanz_1_CG10110 and ATTanz_1_CG10430 and ATTanz_1_CG10730 and ATTanz_1_CG11360 and ATTanz_1_1G15490 and ATTanz_1_1G42390 and ATTanz_1_1G59910 and ATTanz_1_1G70640 and ATTanz_1_2G14190 and ATTanz_1_2G29960 and ATTanz_1_3G30260 and ATTanz_1_4G14150 and ATTanz_1_5G66040 and AtCg00070 and AtCg00080 and AtCg00220 and AtCg00270 and AtCg00300 and AtCg00550 and AtCg00560 and AtCg00570 and AtCg00580 and AtCg00690 and AtCg00700

1468. photosystem II (PSII_h_EXP_226), EC 1.10.3.9
   2 H2O, water [chloroplast] + 4 H+, proton [chloroplast] + 4 Photon [chloroplast] + 2 Plastoquinone-9 [chloroplast] + 0.00847227 prot_G00024 [chloroplast] + 0.00585607 prot_G00137 [chloroplast] + 0.00852701 prot_G00232 [chloroplast] + 0.0043989 prot_G00284 [chloroplast] + 0.00411388 prot_G00503 [chloroplast] + 0.00354605 prot_G00579 [chloroplast] + 0.00334461 prot_G00816 [chloroplast] + 0.00721216 prot_G01079 [chloroplast] + 0.0106338 prot_G01365 [chloroplast] + 0.0118793 prot_G01589 [chloroplast] + 0.0266649 prot_G01619 [chloroplast] + 0.0033811 prot_G01722 [chloroplast] + 0.0170967 prot_G01731 [chloroplast] + 0.0144323 prot_P56761 [chloroplast] + 0.00342562 prot_P56779 [chloroplast] + 0.00150243 prot_P56781 [chloroplast] + 0.0025454 prot_P56782 [chloroplast] + 0.00239724 prot_P56790 [chloroplast] + 0.00163125 prot_P60129 [chloroplast] + 0.00139477 prot_P61839 [chloroplast] + 0.00161446 prot_P62095 [chloroplast] + 0.00152104 prot_P62100 [chloroplast] + 0.00138054 prot_P62109 [chloroplast] + 0.00172321 prot_P62113 [chloroplast] -> O2, oxygen [chloroplast] + 4 H+, proton [thylakoidLumen] + 2 Plastoquinol-9 [chloroplast]
   Genes: ATTanz_1_CG10300 and ATTanz_1_CG10500 and ATTanz_1_CG11450 and ATTanz_1_CG11460 and ATTanz_1_1G15490 and ATTanz_1_1G42390 and ATTanz_1_1G59910 and ATTanz_1_1G70640 and ATTanz_1_2G14190 and ATTanz_1_2G29960 and ATTanz_1_3G30260 and ATTanz_1_4G28350 and ATTanz_1_5G66040 and AtCg00070 and AtCg00080 and AtCg00220 and AtCg00270 and AtCg00300 and AtCg00550 and AtCg00560 and AtCg00570 and AtCg00580 and AtCg00690 and AtCg00700

1469. photosystem II (PSII_h_EXP_2260), EC 1.10.3.9
   2 H2O, water [chloroplast] + 4 H+, proton [chloroplast] + 4 Photon [chloroplast] + 2 Plastoquinone-9 [chloroplast] + 0.00847227 prot_G00024 [chloroplast] + 0.00585607 prot_G00137 [chloroplast] + 0.00852701 prot_G00232 [chloroplast] + 0.0043989 prot_G00284 [chloroplast] + 0.00411388 prot_G00503 [chloroplast] + 0.00354605 prot_G00579 [chloroplast] + 0.00334461 prot_G00816 [chloroplast] + 0.00747528 prot_G01199 [chloroplast] + 0.0106338 prot_G01365 [chloroplast] + 0.0033811 prot_G01568 [chloroplast] + 0.0266649 prot_G01619 [chloroplast] + 0.0170967 prot_G01717 [chloroplast] + 0.0118793 prot_G01726 [chloroplast] + 0.0144323 prot_P56761 [chloroplast] + 0.00342562 prot_P56779 [chloroplast] + 0.00150243 prot_P56781 [chloroplast] + 0.0025454 prot_P56782 [chloroplast] + 0.00239724 prot_P56790 [chloroplast] + 0.00163125 prot_P60129 [chloroplast] + 0.00139477 prot_P61839 [chloroplast] + 0.00161446 prot_P62095 [chloroplast] + 0.00152104 prot_P62100 [chloroplast] + 0.00138054 prot_P62109 [chloroplast] + 0.00172321 prot_P62113 [chloroplast] -> O2, oxygen [chloroplast] + 4 H+, proton [thylakoidLumen] + 2 Plastoquinol-9 [chloroplast]
   Genes: ATTanz_1_CG10040 and ATTanz_1_CG10500 and ATTanz_1_CG10940 and ATTanz_1_CG11150 and ATTanz_1_1G15490 and ATTanz_1_1G42390 and ATTanz_1_1G59910 and ATTanz_1_1G70640 and ATTanz_1_2G14190 and ATTanz_1_2G29960 and ATTanz_1_3G30260 and ATTanz_1_4G14150 and ATTanz_1_5G66040 and AtCg00070 and AtCg00080 and AtCg00220 and AtCg00270 and AtCg00300 and AtCg00550 and AtCg00560 and AtCg00570 and AtCg00580 and AtCg00690 and AtCg00700

1470. photosystem II (PSII_h_EXP_2261), EC 1.10.3.9
   2 H2O, water [chloroplast] + 4 H+, proton [chloroplast] + 4 Photon [chloroplast] + 2 Plastoquinone-9 [chloroplast] + 0.00847227 prot_G00024 [chloroplast] + 0.00585607 prot_G00137 [chloroplast] + 0.00852701 prot_G00232 [chloroplast] + 0.0043989 prot_G00284 [chloroplast] + 0.00411388 prot_G00503 [chloroplast] + 0.00354605 prot_G00579 [chloroplast] + 0.00334461 prot_G00816 [chloroplast] + 0.00747528 prot_G01199 [chloroplast] + 0.0106338 prot_G01365 [chloroplast] + 0.0266649 prot_G01619 [chloroplast] + 0.0170967 prot_G01639 [chloroplast] + 0.0118793 prot_G01726 [chloroplast] + 0.0033811 prot_G01740 [chloroplast] + 0.0144323 prot_P56761 [chloroplast] + 0.00342562 prot_P56779 [chloroplast] + 0.00150243 prot_P56781 [chloroplast] + 0.0025454 prot_P56782 [chloroplast] + 0.00239724 prot_P56790 [chloroplast] + 0.00163125 prot_P60129 [chloroplast] + 0.00139477 prot_P61839 [chloroplast] + 0.00161446 prot_P62095 [chloroplast] + 0.00152104 prot_P62100 [chloroplast] + 0.00138054 prot_P62109 [chloroplast] + 0.00172321 prot_P62113 [chloroplast] -> O2, oxygen [chloroplast] + 4 H+, proton [thylakoidLumen] + 2 Plastoquinol-9 [chloroplast]
   Genes: ATTanz_1_CG10040 and ATTanz_1_CG10500 and ATTanz_1_CG10930 and ATTanz_1_CG11160 and ATTanz_1_1G15490 and ATTanz_1_1G42390 and ATTanz_1_1G59910 and ATTanz_1_1G70640 and ATTanz_1_2G14190 and ATTanz_1_2G29960 and ATTanz_1_3G30260 and ATTanz_1_4G14150 and ATTanz_1_5G66040 and AtCg00070 and AtCg00080 and AtCg00220 and AtCg00270 and AtCg00300 and AtCg00550 and AtCg00560 and AtCg00570 and AtCg00580 and AtCg00690 and AtCg00700

1471. photosystem II (PSII_h_EXP_2262), EC 1.10.3.9
   2 H2O, water [chloroplast] + 4 H+, proton [chloroplast] + 4 Photon [chloroplast] + 2 Plastoquinone-9 [chloroplast] + 0.00847227 prot_G00024 [chloroplast] + 0.00585607 prot_G00137 [chloroplast] + 0.00852701 prot_G00232 [chloroplast] + 0.0043989 prot_G00284 [chloroplast] + 0.00411388 prot_G00503 [chloroplast] + 0.00354605 prot_G00579 [chloroplast] + 0.00334461 prot_G00816 [chloroplast] + 0.00747528 prot_G01199 [chloroplast] + 0.0106338 prot_G01365 [chloroplast] + 0.0162694 prot_G01576 [chloroplast] + 0.0266649 prot_G01619 [chloroplast] + 0.0118793 prot_G01726 [chloroplast] + 0.0033811 prot_G01765 [chloroplast] + 0.0144323 prot_P56761 [chloroplast] + 0.00342562 prot_P56779 [chloroplast] + 0.00150243 prot_P56781 [chloroplast] + 0.0025454 prot_P56782 [chloroplast] + 0.00239724 prot_P56790 [chloroplast] + 0.00163125 prot_P60129 [chloroplast] + 0.00139477 prot_P61839 [chloroplast] + 0.00161446 prot_P62095 [chloroplast] + 0.00152104 prot_P62100 [chloroplast] + 0.00138054 prot_P62109 [chloroplast] + 0.00172321 prot_P62113 [chloroplast] -> O2, oxygen [chloroplast] + 4 H+, proton [thylakoidLumen] + 2 Plastoquinol-9 [chloroplast]
   Genes: ATTanz_1_CG10040 and ATTanz_1_CG10500 and ATTanz_1_CG10730 and ATTanz_1_CG11360 and ATTanz_1_1G15490 and ATTanz_1_1G42390 and ATTanz_1_1G59910 and ATTanz_1_1G70640 and ATTanz_1_2G14190 and ATTanz_1_2G29960 and ATTanz_1_3G30260 and ATTanz_1_4G14150 and ATTanz_1_5G66040 and AtCg00070 and AtCg00080 and AtCg00220 and AtCg00270 and AtCg00300 and AtCg00550 and AtCg00560 and AtCg00570 and AtCg00580 and AtCg00690 and AtCg00700

1472. photosystem II (PSII_h_EXP_2263), EC 1.10.3.9
   2 H2O, water [chloroplast] + 4 H+, proton [chloroplast] + 4 Photon [chloroplast] + 2 Plastoquinone-9 [chloroplast] + 0.00847227 prot_G00024 [chloroplast] + 0.00585607 prot_G00137 [chloroplast] + 0.00852701 prot_G00232 [chloroplast] + 0.0043989 prot_G00284 [chloroplast] + 0.00411388 prot_G00503 [chloroplast] + 0.00354605 prot_G00579 [chloroplast] + 0.00334461 prot_G00816 [chloroplast] + 0.00747528 prot_G01199 [chloroplast] + 0.0106338 prot_G01365 [chloroplast] + 0.0033811 prot_G01568 [chloroplast] + 0.0162694 prot_G01576 [chloroplast] + 0.0106965 prot_G01588 [chloroplast] + 0.0266649 prot_G01696 [chloroplast] + 0.0144323 prot_P56761 [chloroplast] + 0.00342562 prot_P56779 [chloroplast] + 0.00150243 prot_P56781 [chloroplast] + 0.0025454 prot_P56782 [chloroplast] + 0.00239724 prot_P56790 [chloroplast] + 0.00163125 prot_P60129 [chloroplast] + 0.00139477 prot_P61839 [chloroplast] + 0.00161446 prot_P62095 [chloroplast] + 0.00152104 prot_P62100 [chloroplast] + 0.00138054 prot_P62109 [chloroplast] + 0.00172321 prot_P62113 [chloroplast] -> O2, oxygen [chloroplast] + 4 H+, proton [thylakoidLumen] + 2 Plastoquinol-9 [chloroplast]
   Genes: ATTanz_1_CG10360 and ATTanz_1_CG10590 and ATTanz_1_CG10730 and ATTanz_1_CG10940 and ATTanz_1_1G15490 and ATTanz_1_1G42390 and ATTanz_1_1G59910 and ATTanz_1_1G70640 and ATTanz_1_2G14190 and ATTanz_1_2G29960 and ATTanz_1_3G30260 and ATTanz_1_4G14150 and ATTanz_1_5G66040 and AtCg00070 and AtCg00080 and AtCg00220 and AtCg00270 and AtCg00300 and AtCg00550 and AtCg00560 and AtCg00570 and AtCg00580 and AtCg00690 and AtCg00700

1473. photosystem II (PSII_h_EXP_2264), EC 1.10.3.9
   2 H2O, water [chloroplast] + 4 H+, proton [chloroplast] + 4 Photon [chloroplast] + 2 Plastoquinone-9 [chloroplast] + 0.00847227 prot_G00024 [chloroplast] + 0.00585607 prot_G00137 [chloroplast] + 0.00852701 prot_G00232 [chloroplast] + 0.0043989 prot_G00284 [chloroplast] + 0.00411388 prot_G00503 [chloroplast] + 0.00354605 prot_G00579 [chloroplast] + 0.00334461 prot_G00816 [chloroplast] + 0.00747528 prot_G01199 [chloroplast] + 0.0106338 prot_G01365 [chloroplast] + 0.0162694 prot_G01576 [chloroplast] + 0.0118793 prot_G01589 [chloroplast] + 0.0033811 prot_G01740 [chloroplast] + 0.014829 prot_G01779 [chloroplast] + 0.0144323 prot_P56761 [chloroplast] + 0.00342562 prot_P56779 [chloroplast] + 0.00150243 prot_P56781 [chloroplast] + 0.0025454 prot_P56782 [chloroplast] + 0.00239724 prot_P56790 [chloroplast] + 0.00163125 prot_P60129 [chloroplast] + 0.00139477 prot_P61839 [chloroplast] + 0.00161446 prot_P62095 [chloroplast] + 0.00152104 prot_P62100 [chloroplast] + 0.00138054 prot_P62109 [chloroplast] + 0.00172321 prot_P62113 [chloroplast] -> O2, oxygen [chloroplast] + 4 H+, proton [thylakoidLumen] + 2 Plastoquinol-9 [chloroplast]
   Genes: ATTanz_1_CG10300 and ATTanz_1_CG10430 and ATTanz_1_CG10730 and ATTanz_1_CG11160 and ATTanz_1_1G15490 and ATTanz_1_1G42390 and ATTanz_1_1G59910 and ATTanz_1_1G70640 and ATTanz_1_2G14190 and ATTanz_1_2G29960 and ATTanz_1_3G30260 and ATTanz_1_4G14150 and ATTanz_1_5G66040 and AtCg00070 and AtCg00080 and AtCg00220 and AtCg00270 and AtCg00300 and AtCg00550 and AtCg00560 and AtCg00570 and AtCg00580 and AtCg00690 and AtCg00700

1474. photosystem II (PSII_h_EXP_2265), EC 1.10.3.9
   2 H2O, water [chloroplast] + 4 H+, proton [chloroplast] + 4 Photon [chloroplast] + 2 Plastoquinone-9 [chloroplast] + 0.00847227 prot_G00024 [chloroplast] + 0.00585607 prot_G00137 [chloroplast] + 0.00852701 prot_G00232 [chloroplast] + 0.0043989 prot_G00284 [chloroplast] + 0.00411388 prot_G00503 [chloroplast] + 0.00354605 prot_G00579 [chloroplast] + 0.00334461 prot_G00816 [chloroplast] + 0.00747528 prot_G01199 [chloroplast] + 0.0106338 prot_G01365 [chloroplast] + 0.0162694 prot_G01576 [chloroplast] + 0.0266649 prot_G01698 [chloroplast] + 0.0118793 prot_G01706 [chloroplast] + 0.0033811 prot_G01740 [chloroplast] + 0.0144323 prot_P56761 [chloroplast] + 0.00342562 prot_P56779 [chloroplast] + 0.00150243 prot_P56781 [chloroplast] + 0.0025454 prot_P56782 [chloroplast] + 0.00239724 prot_P56790 [chloroplast] + 0.00163125 prot_P60129 [chloroplast] + 0.00139477 prot_P61839 [chloroplast] + 0.00161446 prot_P62095 [chloroplast] + 0.00152104 prot_P62100 [chloroplast] + 0.00138054 prot_P62109 [chloroplast] + 0.00172321 prot_P62113 [chloroplast] -> O2, oxygen [chloroplast] + 4 H+, proton [thylakoidLumen] + 2 Plastoquinol-9 [chloroplast]
   Genes: ATTanz_1_CG10190 and ATTanz_1_CG10540 and ATTanz_1_CG10730 and ATTanz_1_CG11160 and ATTanz_1_1G15490 and ATTanz_1_1G42390 and ATTanz_1_1G59910 and ATTanz_1_1G70640 and ATTanz_1_2G14190 and ATTanz_1_2G29960 and ATTanz_1_3G30260 and ATTanz_1_4G14150 and ATTanz_1_5G66040 and AtCg00070 and AtCg00080 and AtCg00220 and AtCg00270 and AtCg00300 and AtCg00550 and AtCg00560 and AtCg00570 and AtCg00580 and AtCg00690 and AtCg00700

1475. photosystem II (PSII_h_EXP_2266), EC 1.10.3.9
   2 H2O, water [chloroplast] + 4 H+, proton [chloroplast] + 4 Photon [chloroplast] + 2 Plastoquinone-9 [chloroplast] + 0.00847227 prot_G00024 [chloroplast] + 0.00585607 prot_G00137 [chloroplast] + 0.00852701 prot_G00232 [chloroplast] + 0.0043989 prot_G00284 [chloroplast] + 0.00411388 prot_G00503 [chloroplast] + 0.00354605 prot_G00579 [chloroplast] + 0.00334461 prot_G00816 [chloroplast] + 0.00747528 prot_G01199 [chloroplast] + 0.0106338 prot_G01365 [chloroplast] + 0.0033811 prot_G01568 [chloroplast] + 0.0118793 prot_G01575 [chloroplast] + 0.0170967 prot_G01601 [chloroplast] + 0.0266649 prot_G01698 [chloroplast] + 0.0144323 prot_P56761 [chloroplast] + 0.00342562 prot_P56779 [chloroplast] + 0.00150243 prot_P56781 [chloroplast] + 0.0025454 prot_P56782 [chloroplast] + 0.00239724 prot_P56790 [chloroplast] + 0.00163125 prot_P60129 [chloroplast] + 0.00139477 prot_P61839 [chloroplast] + 0.00161446 prot_P62095 [chloroplast] + 0.00152104 prot_P62100 [chloroplast] + 0.00138054 prot_P62109 [chloroplast] + 0.00172321 prot_P62113 [chloroplast] -> O2, oxygen [chloroplast] + 4 H+, proton [thylakoidLumen] + 2 Plastoquinol-9 [chloroplast]
   Genes: ATTanz_1_CG10110 and ATTanz_1_CG10540 and ATTanz_1_CG10940 and ATTanz_1_CG11030 and ATTanz_1_1G15490 and ATTanz_1_1G42390 and ATTanz_1_1G59910 and ATTanz_1_1G70640 and ATTanz_1_2G14190 and ATTanz_1_2G29960 and ATTanz_1_3G30260 and ATTanz_1_4G14150 and ATTanz_1_5G66040 and AtCg00070 and AtCg00080 and AtCg00220 and AtCg00270 and AtCg00300 and AtCg00550 and AtCg00560 and AtCg00570 and AtCg00580 and AtCg00690 and AtCg00700

1476. photosystem II (PSII_h_EXP_2267), EC 1.10.3.9
   2 H2O, water [chloroplast] + 4 H+, proton [chloroplast] + 4 Photon [chloroplast] + 2 Plastoquinone-9 [chloroplast] + 0.00847227 prot_G00024 [chloroplast] + 0.00585607 prot_G00137 [chloroplast] + 0.00852701 prot_G00232 [chloroplast] + 0.0043989 prot_G00284 [chloroplast] + 0.00411388 prot_G00503 [chloroplast] + 0.00354605 prot_G00579 [chloroplast] + 0.00334461 prot_G00816 [chloroplast] + 0.00747528 prot_G01199 [chloroplast] + 0.0106338 prot_G01365 [chloroplast] + 0.0118793 prot_G01575 [chloroplast] + 0.0033811 prot_G01636 [chloroplast] + 0.0170967 prot_G01639 [chloroplast] + 0.0266649 prot_G01698 [chloroplast] + 0.0144323 prot_P56761 [chloroplast] + 0.00342562 prot_P56779 [chloroplast] + 0.00150243 prot_P56781 [chloroplast] + 0.0025454 prot_P56782 [chloroplast] + 0.00239724 prot_P56790 [chloroplast] + 0.00163125 prot_P60129 [chloroplast] + 0.00139477 prot_P61839 [chloroplast] + 0.00161446 prot_P62095 [chloroplast] + 0.00152104 prot_P62100 [chloroplast] + 0.00138054 prot_P62109 [chloroplast] + 0.00172321 prot_P62113 [chloroplast] -> O2, oxygen [chloroplast] + 4 H+, proton [thylakoidLumen] + 2 Plastoquinol-9 [chloroplast]
   Genes: ATTanz_1_CG10110 and ATTanz_1_CG10540 and ATTanz_1_CG10930 and ATTanz_1_CG11040 and ATTanz_1_1G15490 and ATTanz_1_1G42390 and ATTanz_1_1G59910 and ATTanz_1_1G70640 and ATTanz_1_2G14190 and ATTanz_1_2G29960 and ATTanz_1_3G30260 and ATTanz_1_4G14150 and ATTanz_1_5G66040 and AtCg00070 and AtCg00080 and AtCg00220 and AtCg00270 and AtCg00300 and AtCg00550 and AtCg00560 and AtCg00570 and AtCg00580 and AtCg00690 and AtCg00700

1477. photosystem II (PSII_h_EXP_2268), EC 1.10.3.9
   2 H2O, water [chloroplast] + 4 H+, proton [chloroplast] + 4 Photon [chloroplast] + 2 Plastoquinone-9 [chloroplast] + 0.00847227 prot_G00024 [chloroplast] + 0.00585607 prot_G00137 [chloroplast] + 0.00852701 prot_G00232 [chloroplast] + 0.0043989 prot_G00284 [chloroplast] + 0.00411388 prot_G00503 [chloroplast] + 0.00354605 prot_G00579 [chloroplast] + 0.00334461 prot_G00816 [chloroplast] + 0.00747528 prot_G01199 [chloroplast] + 0.0106338 prot_G01365 [chloroplast] + 0.0162694 prot_G01576 [chloroplast] + 0.0033811 prot_G01664 [chloroplast] + 0.0266649 prot_G01696 [chloroplast] + 0.0118793 prot_G01726 [chloroplast] + 0.0144323 prot_P56761 [chloroplast] + 0.00342562 prot_P56779 [chloroplast] + 0.00150243 prot_P56781 [chloroplast] + 0.0025454 prot_P56782 [chloroplast] + 0.00239724 prot_P56790 [chloroplast] + 0.00163125 prot_P60129 [chloroplast] + 0.00139477 prot_P61839 [chloroplast] + 0.00161446 prot_P62095 [chloroplast] + 0.00152104 prot_P62100 [chloroplast] + 0.00138054 prot_P62109 [chloroplast] + 0.00172321 prot_P62113 [chloroplast] -> O2, oxygen [chloroplast] + 4 H+, proton [thylakoidLumen] + 2 Plastoquinol-9 [chloroplast]
   Genes: ATTanz_1_CG10040 and ATTanz_1_CG10590 and ATTanz_1_CG10730 and ATTanz_1_CG11260 and ATTanz_1_1G15490 and ATTanz_1_1G42390 and ATTanz_1_1G59910 and ATTanz_1_1G70640 and ATTanz_1_2G14190 and ATTanz_1_2G29960 and ATTanz_1_3G30260 and ATTanz_1_4G14150 and ATTanz_1_5G66040 and AtCg00070 and AtCg00080 and AtCg00220 and AtCg00270 and AtCg00300 and AtCg00550 and AtCg00560 and AtCg00570 and AtCg00580 and AtCg00690 and AtCg00700

1478. photosystem II (PSII_h_EXP_2269), EC 1.10.3.9
   2 H2O, water [chloroplast] + 4 H+, proton [chloroplast] + 4 Photon [chloroplast] + 2 Plastoquinone-9 [chloroplast] + 0.00847227 prot_G00024 [chloroplast] + 0.00585607 prot_G00137 [chloroplast] + 0.00852701 prot_G00232 [chloroplast] + 0.0043989 prot_G00284 [chloroplast] + 0.00411388 prot_G00503 [chloroplast] + 0.00354605 prot_G00579 [chloroplast] + 0.00334461 prot_G00816 [chloroplast] + 0.00747528 prot_G01199 [chloroplast] + 0.0106338 prot_G01365 [chloroplast] + 0.0162694 prot_G01576 [chloroplast] + 0.0118793 prot_G01589 [chloroplast] + 0.0033811 prot_G01636 [chloroplast] + 0.0266649 prot_G01698 [chloroplast] + 0.0144323 prot_P56761 [chloroplast] + 0.00342562 prot_P56779 [chloroplast] + 0.00150243 prot_P56781 [chloroplast] + 0.0025454 prot_P56782 [chloroplast] + 0.00239724 prot_P56790 [chloroplast] + 0.00163125 prot_P60129 [chloroplast] + 0.00139477 prot_P61839 [chloroplast] + 0.00161446 prot_P62095 [chloroplast] + 0.00152104 prot_P62100 [chloroplast] + 0.00138054 prot_P62109 [chloroplast] + 0.00172321 prot_P62113 [chloroplast] -> O2, oxygen [chloroplast] + 4 H+, proton [thylakoidLumen] + 2 Plastoquinol-9 [chloroplast]
   Genes: ATTanz_1_CG10300 and ATTanz_1_CG10540 and ATTanz_1_CG10730 and ATTanz_1_CG11040 and ATTanz_1_1G15490 and ATTanz_1_1G42390 and ATTanz_1_1G59910 and ATTanz_1_1G70640 and ATTanz_1_2G14190 and ATTanz_1_2G29960 and ATTanz_1_3G30260 and ATTanz_1_4G14150 and ATTanz_1_5G66040 and AtCg00070 and AtCg00080 and AtCg00220 and AtCg00270 and AtCg00300 and AtCg00550 and AtCg00560 and AtCg00570 and AtCg00580 and AtCg00690 and AtCg00700

1479. photosystem II (PSII_h_EXP_227), EC 1.10.3.9
   2 H2O, water [chloroplast] + 4 H+, proton [chloroplast] + 4 Photon [chloroplast] + 2 Plastoquinone-9 [chloroplast] + 0.00847227 prot_G00024 [chloroplast] + 0.00585607 prot_G00137 [chloroplast] + 0.00852701 prot_G00232 [chloroplast] + 0.0043989 prot_G00284 [chloroplast] + 0.00411388 prot_G00503 [chloroplast] + 0.00354605 prot_G00579 [chloroplast] + 0.00334461 prot_G00816 [chloroplast] + 0.00721216 prot_G01079 [chloroplast] + 0.0106338 prot_G01365 [chloroplast] + 0.0266649 prot_G01619 [chloroplast] + 0.0033811 prot_G01684 [chloroplast] + 0.0118793 prot_G01706 [chloroplast] + 0.0170967 prot_G01731 [chloroplast] + 0.0144323 prot_P56761 [chloroplast] + 0.00342562 prot_P56779 [chloroplast] + 0.00150243 prot_P56781 [chloroplast] + 0.0025454 prot_P56782 [chloroplast] + 0.00239724 prot_P56790 [chloroplast] + 0.00163125 prot_P60129 [chloroplast] + 0.00139477 prot_P61839 [chloroplast] + 0.00161446 prot_P62095 [chloroplast] + 0.00152104 prot_P62100 [chloroplast] + 0.00138054 prot_P62109 [chloroplast] + 0.00172321 prot_P62113 [chloroplast] -> O2, oxygen [chloroplast] + 4 H+, proton [thylakoidLumen] + 2 Plastoquinol-9 [chloroplast]
   Genes: ATTanz_1_CG10190 and ATTanz_1_CG10500 and ATTanz_1_CG11450 and ATTanz_1_CG11570 and ATTanz_1_1G15490 and ATTanz_1_1G42390 and ATTanz_1_1G59910 and ATTanz_1_1G70640 and ATTanz_1_2G14190 and ATTanz_1_2G29960 and ATTanz_1_3G30260 and ATTanz_1_4G28350 and ATTanz_1_5G66040 and AtCg00070 and AtCg00080 and AtCg00220 and AtCg00270 and AtCg00300 and AtCg00550 and AtCg00560 and AtCg00570 and AtCg00580 and AtCg00690 and AtCg00700

1480. photosystem II (PSII_h_EXP_2270), EC 1.10.3.9
   2 H2O, water [chloroplast] + 4 H+, proton [chloroplast] + 4 Photon [chloroplast] + 2 Plastoquinone-9 [chloroplast] + 0.00847227 prot_G00024 [chloroplast] + 0.00585607 prot_G00137 [chloroplast] + 0.00852701 prot_G00232 [chloroplast] + 0.0043989 prot_G00284 [chloroplast] + 0.00411388 prot_G00503 [chloroplast] + 0.00354605 prot_G00579 [chloroplast] + 0.00334461 prot_G00816 [chloroplast] + 0.00747528 prot_G01199 [chloroplast] + 0.0106338 prot_G01365 [chloroplast] + 0.0162694 prot_G01576 [chloroplast] + 0.0033811 prot_G01664 [chloroplast] + 0.0118793 prot_G01706 [chloroplast] + 0.014829 prot_G01779 [chloroplast] + 0.0144323 prot_P56761 [chloroplast] + 0.00342562 prot_P56779 [chloroplast] + 0.00150243 prot_P56781 [chloroplast] + 0.0025454 prot_P56782 [chloroplast] + 0.00239724 prot_P56790 [chloroplast] + 0.00163125 prot_P60129 [chloroplast] + 0.00139477 prot_P61839 [chloroplast] + 0.00161446 prot_P62095 [chloroplast] + 0.00152104 prot_P62100 [chloroplast] + 0.00138054 prot_P62109 [chloroplast] + 0.00172321 prot_P62113 [chloroplast] -> O2, oxygen [chloroplast] + 4 H+, proton [thylakoidLumen] + 2 Plastoquinol-9 [chloroplast]
   Genes: ATTanz_1_CG10190 and ATTanz_1_CG10430 and ATTanz_1_CG10730 and ATTanz_1_CG11260 and ATTanz_1_1G15490 and ATTanz_1_1G42390 and ATTanz_1_1G59910 and ATTanz_1_1G70640 and ATTanz_1_2G14190 and ATTanz_1_2G29960 and ATTanz_1_3G30260 and ATTanz_1_4G14150 and ATTanz_1_5G66040 and AtCg00070 and AtCg00080 and AtCg00220 and AtCg00270 and AtCg00300 and AtCg00550 and AtCg00560 and AtCg00570 and AtCg00580 and AtCg00690 and AtCg00700

1481. photosystem II (PSII_h_EXP_2271), EC 1.10.3.9
   2 H2O, water [chloroplast] + 4 H+, proton [chloroplast] + 4 Photon [chloroplast] + 2 Plastoquinone-9 [chloroplast] + 0.00847227 prot_G00024 [chloroplast] + 0.00585607 prot_G00137 [chloroplast] + 0.00852701 prot_G00232 [chloroplast] + 0.0043989 prot_G00284 [chloroplast] + 0.00411388 prot_G00503 [chloroplast] + 0.00354605 prot_G00579 [chloroplast] + 0.00334461 prot_G00816 [chloroplast] + 0.00747528 prot_G01199 [chloroplast] + 0.0106338 prot_G01365 [chloroplast] + 0.0118793 prot_G01575 [chloroplast] + 0.0170967 prot_G01601 [chloroplast] + 0.0033811 prot_G01636 [chloroplast] + 0.014829 prot_G01779 [chloroplast] + 0.0144323 prot_P56761 [chloroplast] + 0.00342562 prot_P56779 [chloroplast] + 0.00150243 prot_P56781 [chloroplast] + 0.0025454 prot_P56782 [chloroplast] + 0.00239724 prot_P56790 [chloroplast] + 0.00163125 prot_P60129 [chloroplast] + 0.00139477 prot_P61839 [chloroplast] + 0.00161446 prot_P62095 [chloroplast] + 0.00152104 prot_P62100 [chloroplast] + 0.00138054 prot_P62109 [chloroplast] + 0.00172321 prot_P62113 [chloroplast] -> O2, oxygen [chloroplast] + 4 H+, proton [thylakoidLumen] + 2 Plastoquinol-9 [chloroplast]
   Genes: ATTanz_1_CG10110 and ATTanz_1_CG10430 and ATTanz_1_CG11030 and ATTanz_1_CG11040 and ATTanz_1_1G15490 and ATTanz_1_1G42390 and ATTanz_1_1G59910 and ATTanz_1_1G70640 and ATTanz_1_2G14190 and ATTanz_1_2G29960 and ATTanz_1_3G30260 and ATTanz_1_4G14150 and ATTanz_1_5G66040 and AtCg00070 and AtCg00080 and AtCg00220 and AtCg00270 and AtCg00300 and AtCg00550 and AtCg00560 and AtCg00570 and AtCg00580 and AtCg00690 and AtCg00700

1482. photosystem II (PSII_h_EXP_2272), EC 1.10.3.9
   2 H2O, water [chloroplast] + 4 H+, proton [chloroplast] + 4 Photon [chloroplast] + 2 Plastoquinone-9 [chloroplast] + 0.00847227 prot_G00024 [chloroplast] + 0.00585607 prot_G00137 [chloroplast] + 0.00852701 prot_G00232 [chloroplast] + 0.0043989 prot_G00284 [chloroplast] + 0.00411388 prot_G00503 [chloroplast] + 0.00354605 prot_G00579 [chloroplast] + 0.00334461 prot_G00816 [chloroplast] + 0.00747528 prot_G01199 [chloroplast] + 0.0106338 prot_G01365 [chloroplast] + 0.0170967 prot_G01601 [chloroplast] + 0.0266649 prot_G01619 [chloroplast] + 0.0033811 prot_G01636 [chloroplast] + 0.0118793 prot_G01726 [chloroplast] + 0.0144323 prot_P56761 [chloroplast] + 0.00342562 prot_P56779 [chloroplast] + 0.00150243 prot_P56781 [chloroplast] + 0.0025454 prot_P56782 [chloroplast] + 0.00239724 prot_P56790 [chloroplast] + 0.00163125 prot_P60129 [chloroplast] + 0.00139477 prot_P61839 [chloroplast] + 0.00161446 prot_P62095 [chloroplast] + 0.00152104 prot_P62100 [chloroplast] + 0.00138054 prot_P62109 [chloroplast] + 0.00172321 prot_P62113 [chloroplast] -> O2, oxygen [chloroplast] + 4 H+, proton [thylakoidLumen] + 2 Plastoquinol-9 [chloroplast]
   Genes: ATTanz_1_CG10040 and ATTanz_1_CG10500 and ATTanz_1_CG11030 and ATTanz_1_CG11040 and ATTanz_1_1G15490 and ATTanz_1_1G42390 and ATTanz_1_1G59910 and ATTanz_1_1G70640 and ATTanz_1_2G14190 and ATTanz_1_2G29960 and ATTanz_1_3G30260 and ATTanz_1_4G14150 and ATTanz_1_5G66040 and AtCg00070 and AtCg00080 and AtCg00220 and AtCg00270 and AtCg00300 and AtCg00550 and AtCg00560 and AtCg00570 and AtCg00580 and AtCg00690 and AtCg00700